BF_RA_Cellulose (itsamit/BovineGut): Alanine, aspartate and glutamate metabolism
Organism: an organism or community that the file does not name
29 reactions and 44 genes.
The model file names no subsystems; reactions are grouped by the subsystem or pathway that their identifiers have in BiGG, VMH, KEGG or MetaCyc, so a group may be only a fragment of its pathway.

reaction | equation | compartment | EC | gene rule | PMID
rxn00345_c0ra: N-Acetyl-L-aspartate amidohydrolase | N-Acetyl-L-aspartate + H2O <=> Acetate + L-Aspartate | c0ra | 3.5.1.15 | fig|6666666.1104744.peg.2848 | -
rxn00262_c0ra: L-Aspartic acid:oxygen oxidoreductase (deaminating) | O2 + H2O + L-Aspartate => H2O2 + NH3 + Oxaloacetate | c0ra | 1.4.3.16, 1.4.3.2 | fig|6666666.1104744.peg.3374 | -
rxn00260_c0ra: L-Aspartate:2-oxoglutarate aminotransferase | 2-Oxoglutarate + L-Aspartate <=> L-Glutamate + Oxaloacetate | c0ra | 2.6.1.1 | fig|6666666.1104744.peg.1895 or fig|6666666.1104744.peg.994 | -
rxn00555_c0ra: L glutamine D fructose 6 phosphate isomerase deaminating | L-Glutamine + D-fructose-6-phosphate <=> L-Glutamate + D-Glucosamine phosphate | c0ra | 2.6.1.16 | fig|6666666.1104744.peg.1109 | -
rxn00187_c0ra: L-Glutamate:ammonia ligase (ADP-forming) | ATP + NH3 + L-Glutamate <=> ADP + Phosphate + L-Glutamine + H+ | c0ra | 6.3.1.2 | fig|6666666.1104744.peg.232 or fig|6666666.1104744.peg.2829 | -
rxn00416_c0ra: L-aspartate:L-glutamine amido-ligase (AMP-forming) | L-Glutamine + H2O + ATP + L-Aspartate => L-Asparagine + PPi + AMP + L-Glutamate + 2 H+ | c0ra | 6.3.5.4 | fig|6666666.1104744.peg.1661 or fig|6666666.1104744.peg.1086 | -
rxn00184_c0ra: L-Glutamate:NADP+ oxidoreductase (deaminating) | H2O + NADP + L-Glutamate <=> NADPH + NH3 + 2-Oxoglutarate + H+ | c0ra | 1.4.1.3, 1.4.1.4 | fig|6666666.1104744.peg.1090 or fig|6666666.1104744.peg.2650 | -
rxn00085_c0ra: L-Glutamate:NADP+ oxidoreductase (transaminating) | NADP + 2 L-Glutamate <=> NADPH + 2-Oxoglutarate + L-Glutamine + H+ | c0ra | 1.4.1.13 | (fig|6666666.1104744.peg.4007 or fig|6666666.1104744.peg.1628 or fig|6666666.1104744.peg.1627) and (fig|6666666.1104744.peg.1629) | -
rxn00194_c0ra: L glutamate 1 carboxy lyase 4 aminobutanoate forming | L-Glutamate + H+ => CO2 + GABA | c0ra | 4.1.1.15 | fig|6666666.1104744.peg.1341 or fig|6666666.1104744.peg.2994 | -
rxn00340_c0ra: L-Aspartate:ammonia ligase (AMP-forming) | ATP + NH3 + L-Aspartate <=> PPi + AMP + 2 H+ + L-Asparagine | c0ra | 6.3.1.1, 6.3.5.4 | fig|6666666.1104744.peg.2860 | -
rxn01434_c0ra: L-Citrulline:L-aspartate ligase (AMP-forming) | Citrulline + ATP + L-Aspartate <=> PPi + AMP + 2 H+ + L-Argininosuccinate | c0ra | 6.3.4.5 | fig|6666666.1104744.peg.2236 | -
rxn00802_c0ra: 2 Nomega L argininosuccinate arginine lyase fumarate forming | L-Argininosuccinate <=> L-Arginine + Fumarate | c0ra | 4.3.2.1 | fig|6666666.1104744.peg.2238 | -
rxn00113_c0ra: Carbon dioxide ammonia ligase ADP forming carbamate phosphorylating | H2O + 2 ATP + CO2 + NH3 <=> Carbamoylphosphate + 2 ADP + Phosphate + 3 H+ | c0ra | 6.3.4.16, 6.3.4.16- | fig|6666666.1104744.peg.1625 | -
rxn00345_c0bf: N-Acetyl-L-aspartate amidohydrolase | N-Acetyl-L-aspartate + H2O <=> Acetate + L-Aspartate | c0bf | 3.5.1.15 | fig|6666666.1032887.peg.434 | -
rxn00262_c0bf: L-Aspartic acid:oxygen oxidoreductase (deaminating) | O2 + H2O + L-Aspartate => H2O2 + NH3 + Oxaloacetate | c0bf | 1.4.3.16, 1.4.3.2 | fig|6666666.1032887.peg.3538 | -
rxn00260_c0bf: L-Aspartate:2-oxoglutarate aminotransferase | 2-Oxoglutarate + L-Aspartate <=> L-Glutamate + Oxaloacetate | c0bf | 2.6.1.1 | fig|6666666.1032887.peg.4031 or fig|6666666.1032887.peg.812 | -
rxn00187_c0bf: L-Glutamate:ammonia ligase (ADP-forming) | ATP + NH3 + L-Glutamate => ADP + Phosphate + L-Glutamine + H+ | c0bf | 6.3.1.2 | fig|6666666.1032887.peg.3919 or fig|6666666.1032887.peg.4129 or fig|6666666.1032887.peg.3149 | -
rxn00416_c0bf: L-aspartate:L-glutamine amido-ligase (AMP-forming) | L-Glutamine + H2O + ATP + L-Aspartate => L-Asparagine + PPi + AMP + L-Glutamate + 2 H+ | c0bf | 6.3.5.4 | fig|6666666.1032887.peg.1358 or fig|6666666.1032887.peg.3916 or fig|6666666.1032887.peg.1357 or fig|6666666.1032887.peg.1625 | -
rxn00184_c0bf: L-Glutamate:NADP+ oxidoreductase (deaminating) | H2O + NADP + L-Glutamate <=> NADPH + NH3 + 2-Oxoglutarate + H+ | c0bf | 1.4.1.3, 1.4.1.4 | fig|6666666.1032887.peg.618 | -
rxn00085_c0bf: L-Glutamate:NADP+ oxidoreductase (transaminating) | NADP + 2 L-Glutamate <=> NADPH + 2-Oxoglutarate + L-Glutamine + H+ | c0bf | 1.4.1.13 | (fig|6666666.1032887.peg.3917) and (fig|6666666.1032887.peg.801 or fig|6666666.1032887.peg.3918) | -
rxn00191_c0bf: L-Alanine:2-oxoglutarate aminotransferase | 2-Oxoglutarate + L-Alanine <=> Pyruvate + L-Glutamate | c0bf | 2.6.1.2 | - | -
rxn00194_c0bf: L glutamate 1 carboxy lyase 4 aminobutanoate forming | L-Glutamate + H+ => CO2 + GABA | c0bf | 4.1.1.15 | fig|6666666.1032887.peg.772 or fig|6666666.1032887.peg.2964 | -
rxn00555_c0bf: L-glutamine:D-fructose-6-phosphate isomerase (deaminating) | L-Glutamine + D-fructose-6-phosphate <=> L-Glutamate + D-Glucosamine phosphate | c0bf | 2.6.1.16 | - | -
rxn00189_c0bf: L-Glutamine amidohydrolase | H2O + L-Glutamine => NH3 + L-Glutamate | c0bf | 3.5.1.2, 3.5.1.38, 6.3.5.4 | fig|6666666.1032887.peg.792 | -
rxn00340_c0bf: L-Aspartate:ammonia ligase (AMP-forming) | ATP + NH3 + L-Aspartate => PPi + AMP + 2 H+ + L-Asparagine | c0bf | 6.3.1.1, 6.3.5.4 | fig|6666666.1032887.peg.2715 | -
rxn01434_c0bf: L-Citrulline:L-aspartate ligase (AMP-forming) | ATP + L-Aspartate + Citrulline <=> PPi + AMP + 2 H+ + L-Argininosuccinate | c0bf | 6.3.4.5 | fig|6666666.1032887.peg.2480 | -
rxn00802_c0bf: 2 Nomega L argininosuccinate arginine lyase fumarate forming | L-Argininosuccinate <=> L-Arginine + Fumarate | c0bf | 4.3.2.1 | fig|6666666.1032887.peg.19 | -
rxn00347_c0bf: L-Aspartate ammonia-lyase | L-Aspartate <=> NH3 + Fumarate | c0bf | 3.5.1.38, 4.3.1.1 | fig|6666666.1032887.peg.2763 | -
rxn00113_c0bf: Carbon dioxide ammonia ligase ADP forming carbamate phosphorylating | H2O + 2 ATP + CO2 + NH3 => Carbamoylphosphate + 2 ADP + Phosphate + 3 H+ | c0bf | 6.3.4.16, 6.3.4.16- | fig|6666666.1032887.peg.1678 | - Closed in the default model.

Genes: fig|6666666.1104744.peg.3374, fig|6666666.1104744.peg.1661, fig|6666666.1104744.peg.1086, fig|6666666.1104744.peg.2238, fig|6666666.1104744.peg.2848, fig|6666666.1104744.peg.2860, fig|6666666.1104744.peg.1109, fig|6666666.1104744.peg.232, fig|6666666.1104744.peg.2829, fig|6666666.1104744.peg.1625, fig|6666666.1104744.peg.1090, fig|6666666.1104744.peg.2650, fig|6666666.1104744.peg.1895, fig|6666666.1104744.peg.994, fig|6666666.1104744.peg.1341, fig|6666666.1104744.peg.2994, fig|6666666.1104744.peg.2236, fig|6666666.1104744.peg.4007, fig|6666666.1104744.peg.1628, fig|6666666.1104744.peg.1627, fig|6666666.1104744.peg.1629, fig|6666666.1032887.peg.3538, fig|6666666.1032887.peg.1358, fig|6666666.1032887.peg.3916, fig|6666666.1032887.peg.1357, fig|6666666.1032887.peg.1625, fig|6666666.1032887.peg.19, fig|6666666.1032887.peg.434, fig|6666666.1032887.peg.2715, fig|6666666.1032887.peg.3919, fig|6666666.1032887.peg.4129, fig|6666666.1032887.peg.3149, fig|6666666.1032887.peg.1678, fig|6666666.1032887.peg.792, fig|6666666.1032887.peg.618, fig|6666666.1032887.peg.4031, fig|6666666.1032887.peg.812, fig|6666666.1032887.peg.772, fig|6666666.1032887.peg.2964, fig|6666666.1032887.peg.2480, fig|6666666.1032887.peg.3917, fig|6666666.1032887.peg.801, fig|6666666.1032887.peg.3918, fig|6666666.1032887.peg.2763